One subsystem of AGORA2 Enterococcus faecium TX0133A, a genome-scale metabolic model of Enterococcus faecium TX0133A, version 2.01: 15 reactions and 19 genes.

reaction | equation | compartment | EC | gene rule | PMID
5aizc decarboxylase | 5-amino-1-(5-phospho-D-ribosyl)imidazole-4-carboxylate + H+ → 5-amino-1-(5-phospho-D-ribosyl)imidazole + CO2 | cytosol | 4.1.1.21 | (HMPREF9523_RS11000 and HMPREF9523_RS11005) or HMPREF9523_RS11000 or HMPREF9523_RS11005 or (WP_002301604.1 or WP_021414994.1) | -
5-Hydroxyisourate amidohydrolase | 5-Hydroxyisourate + H2O ⇌ 5-Hydroxy-2-oxo-4-ureido-2,5-dihydro-1H-imidazole-5-carboxylate + H+ | cytosol | - | HMPREF9523_RS08145 or E6A31_RS06350 or E6A31_RS04705 | -
Adenosine Deaminase | Adenosine + H2O + H+ → Inosine + Ammonium | cytosol | 3.5.4.4 | E6A31_RS07725 | -
Purine-Nucleoside Phosphorylase (Inosine) | Inosine + phosphate ⇌ Hypoxanthine + alpha-D-Ribose 1-phosphate | cytosol | 2.4.2.1, 2.4.2.15 | (HMPREF9523_RS01270 or HMPREF9523_RS01275) or (deoD or E6A31_RS00285) | -
Purine-Nucleoside Phosphorylase (Deoxyinosine) | Deoxyinosine + phosphate ⇌ 2-Deoxy-D-ribose 1-phosphate + Hypoxanthine | cytosol | 2.4.2.1, 2.4.2.4 | (HMPREF9523_RS01275 or HMPREF9523_RS01270) or (E6A31_RS00285 or deoD) | -
Purine-Nucleoside Phosphorylase (Deoxyadenosine) | 2-deoxyadenosine + phosphate ⇌ 2-Deoxy-D-ribose 1-phosphate + Adenine | cytosol | 2.4.2.1 | (HMPREF9523_RS01275 or HMPREF9523_RS01270) or (deoD or E6A31_RS00285) | -
Purine-Nucleoside Phosphorylase (Deoxyguanosine) | Deoxyguanosine + phosphate ⇌ 2-Deoxy-D-ribose 1-phosphate + Guanine | cytosol | 2.4.2.1, 2.4.2.4 | (HMPREF9523_RS01275 or HMPREF9523_RS01270) or (E6A31_RS00285 or deoD) | -
Guanine Deaminase | Guanine + H2O + H+ → Ammonium + Xanthine | cytosol | 3.5.4.3 | E6A31_RS07725 | -
Xanthine hydrolysis | H2O + Xanthine ⇌ 5-Ureido-4-imidazole carboxylate + H+ | cytosol | - | HMPREF9523_RS02300 | -
xanthine phosphoribosyltransferase | 5-Phospho-alpha-D-ribose 1-diphosphate + Xanthine → Diphosphate + Xanthosine 5-phosphate | cytosol | 2.4.2.22, 2.4.2.8 | HMPREF9523_RS07425 or (E6A31_RS05590 or HMPREF9523_RS11015) | -
Purine-Nucleoside Phosphorylase (Guanosine) | Guanosine + phosphate ⇌ Guanine + alpha-D-Ribose 1-phosphate | cytosol | 2.4.2.1, 2.4.2.15 | (HMPREF9523_RS01275 or HMPREF9523_RS01270) or (E6A31_RS00285 or deoD) | -
Purine nucleoside:orthophosphate ribosyltransferase | Nebularine + phosphate ⇌ Purine + alpha-D-Ribose 1-phosphate | cytosol | - | deoD or E6A31_RS00285 | -
Urate-3-ribonucleoside:orthophosphate D-ribosyltransferase | phosphate + Urate-3-ribonucleoside ⇌ alpha-D-Ribose 1-phosphate + Urate | cytosol | - | E6A31_RS00245 or HMPREF9523_RS01230 | -
adenosine hydrolase | Adenosine + H2O → Adenine + D-ribose | cytosol | 3.2.2.8 | WP_002296444.1 | -
N-Formiminoglycine hydroxylase | N-Formimidoylglycine ⇌ 4-Imidazolone + H2O + H+ | cytosol | - | HMPREF9523_RS02300 | -

Subsystem: Purine catabolism